Model Exported from COBRA Toolbox (h-escoffier/MetabolicMediaLibrary): Protein degradation
Organism: Homo sapiens
8 reactions and 18 genes.

- 142 H2O + 142 ATP + Star -> 142 Orthophosphate + 21 L-Alanine + 22 L-Glutamate + 21 Glycine + 12 L-Proline + 10 L-Isoleucine + 142 ADP + 12 L-Threonine + 20 L-Arginine + 11 L-Asparagine + 10 L-Aspartate + 5 L-Cysteine + 17 L-Glutamine + 6 L-Histidine + 31 L-Leucine + 19 L-Lysine + 12 L-Methionine + 6 L-Phenylalanine + 20 L-Serine + 5 L-Tryptophan + 4 L-Tyrosine + 21 L-Valine in the lysosome. HMR_5285 (EC 3.1.1.13), encoded by CTSA or CTSG or LGMN or CTSZ or CTSH or CTSC or CTSD or NAPSA or CTSL or CTSV or CTSK or CTSS or CTSB or TPP1 or CTSW or CTSF or CTSE or CTSO.
- 96 H2O + 96 ATP + Gm2A -> 96 Orthophosphate + 10 L-Alanine + 11 L-Glutamate + 13 Glycine + 19 L-Proline + 12 L-Isoleucine + 96 ADP + 10 L-Threonine + 4 L-Arginine + 3 L-Asparagine + 9 L-Aspartate + 8 L-Cysteine + 4 L-Glutamine + 3 L-Histidine + 28 L-Leucine + 11 L-Lysine + 4 L-Methionine + 5 L-Phenylalanine + 20 L-Serine + 3 L-Tryptophan + 4 L-Tyrosine + 12 L-Valine in the lysosome. HMR_5286 (EC 3.1.1.13), encoded by CTSA or CTSG or LGMN or CTSZ or CTSH or CTSC or CTSD or NAPSA or CTSL or CTSV or CTSK or CTSS or CTSB or TPP1 or CTSW or CTSF or CTSE or CTSO.
- 162 H2O + 162 ATP + Apocytochrome-C -> 162 Orthophosphate + 38 L-Alanine + 15 L-Glutamate + 28 Glycine + 26 L-Proline + 6 L-Isoleucine + 162 ADP + 10 L-Threonine + 23 L-Arginine + 5 L-Asparagine + 14 L-Aspartate + 6 L-Cysteine + 7 L-Glutamine + 10 L-Histidine + 37 L-Leucine + 14 L-Lysine + 14 L-Methionine + 10 L-Phenylalanine + 25 L-Serine + 3 L-Tryptophan + 14 L-Tyrosine + 20 L-Valine in the lysosome. HMR_5287 (EC 3.1.1.13), encoded by CTSA or CTSG or LGMN or CTSZ or CTSH or CTSC or CTSD or NAPSA or CTSL or CTSV or CTSK or CTSS or CTSB or TPP1 or CTSW or CTSF or CTSE or CTSO.
- 234 H2O + 234 ATP + PPARA (EnsG00000186951) -> 234 Orthophosphate + 31 L-Alanine + 34 L-Glutamate + 28 Glycine + 20 L-Proline + 29 L-Isoleucine + 234 ADP + 18 L-Threonine + 19 L-Arginine + 19 L-Asparagine + 27 L-Aspartate + 19 L-Cysteine + 16 L-Glutamine + 13 L-Histidine + 47 L-Leucine + 33 L-Lysine + 15 L-Methionine + 22 L-Phenylalanine + 37 L-Serine + 14 L-Tyrosine + 27 L-Valine in the lysosome. HMR_5289 (EC 3.1.1.13), encoded by CTSA or CTSG or LGMN or CTSZ or CTSH or CTSC or CTSD or NAPSA or CTSL or CTSV or CTSK or CTSS or CTSB or TPP1 or CTSW or CTSF or CTSE or CTSO.
- 2281 H2O + 2281 ATP + ApoB48 -> 2281 Orthophosphate + 276 L-Alanine + 297 L-Glutamate + 207 Glycine + 171 L-Proline + 287 L-Isoleucine + 2281 ADP + 299 L-Threonine + 150 L-Arginine + 245 L-Asparagine + 234 L-Aspartate + 24 L-Cysteine + 231 L-Glutamine + 114 L-Histidine + 536 L-Leucine + 356 L-Lysine + 79 L-Methionine + 224 L-Phenylalanine + 393 L-Serine + 37 L-Tryptophan + 153 L-Tyrosine + 250 L-Valine in the lysosome. HMR_5290 (EC 3.1.1.13), encoded by CTSA or CTSG or LGMN or CTSZ or CTSH or CTSC or CTSD or NAPSA or CTSL or CTSV or CTSK or CTSS or CTSB or TPP1 or CTSW or CTSF or CTSE or CTSO.
- 237 H2O + 237 ATP + LPL -> 237 Orthophosphate + 34 L-Alanine + 31 L-Glutamate + 32 Glycine + 20 L-Proline + 25 L-Isoleucine + 237 ADP + 25 L-Threonine + 22 L-Arginine + 20 L-Asparagine + 22 L-Aspartate + 10 L-Cysteine + 13 L-Glutamine + 16 L-Histidine + 38 L-Leucine + 35 L-Lysine + 7 L-Methionine + 21 L-Phenylalanine + 43 L-Serine + 9 L-Tryptophan + 17 L-Tyrosine + 35 L-Valine in the lysosome. HMR_5291 (EC 3.1.1.13), no gene assigned.
- 52 H2O + 52 ATP + Reduced Thioredoxin -> 52 ADP + 52 Orthophosphate + 10 L-Glutamate + 7 L-Aspartate + 8 L-Alanine + 3 L-Asparagine + 5 L-Cysteine + 5 L-Glutamine + 5 Glycine + 7 L-Serine + 4 L-Threonine + 12 L-Lysine + 3 L-Methionine + L-Histidine + L-Tyrosine + 4 L-Isoleucine + 6 L-Leucine + L-Tryptophan + 9 L-Phenylalanine + 3 L-Proline + 11 L-Valine in the cytoplasm. HMR_9817, no gene assigned.
- 83 H2O + 83 ATP + Reduced Thioredoxin -> 83 ADP + 83 Orthophosphate + 6 L-Glutamate + 12 L-Aspartate + 11 L-Alanine + 4 L-Asparagine + 3 L-Cysteine + 10 L-Glutamine + 10 Glycine + 8 L-Serine + 12 L-Threonine + 11 L-Lysine + 9 L-Arginine + 4 L-Methionine + 3 L-Histidine + 2 L-Tyrosine + 9 L-Isoleucine + 15 L-Leucine + 2 L-Tryptophan + 6 L-Phenylalanine + 12 L-Proline + 17 L-Valine in the cytoplasm. HMR_9818 (EC 1.14.14.1), no gene assigned.

Genes: CTSA, CTSG, LGMN, CTSZ, CTSH, CTSC, CTSD, NAPSA, CTSL, CTSV, CTSK, CTSS, CTSB, TPP1, CTSW, CTSF, CTSE, CTSO